Galactose metabolism in an organism or community that the file does not name
Subsystem of bin17.mdl (vicru93/Community-scale-metabolic-modelling-in-AD), a genome-scale metabolic model of an organism or community that the file does not name. It holds 10 reactions and 18 genes.
The model file names no subsystems; reactions are grouped by the subsystem or pathway that their identifiers have in BiGG, VMH, KEGG or MetaCyc, so a group may be only a fragment of its pathway.

1. UTP:D-Tagatose 6-phosphate 1-phosphotransferase (rxn02316_c0), EC 2.7.1.11
   UTP + D-Tagatose 6-phosphate => UDP + H+ + D-Tagatose 1,6-biphosphate  (cytosol)
   Genes: bin17.fa_assembly.RAST.CDS.2341 and bin17.fa_assembly.RAST.CDS.667_mRNA and bin17.fa_assembly.RAST.CDS.2341_mRNA and bin17.fa_assembly.RAST.CDS.667

2. ATP:D-tagatose-6-phosphate 1-phosphotransferase (rxn02314_c0), EC 2.7.1.56, 2.7.1.144, 2.7.1.11
   ATP + D-Tagatose 6-phosphate <=> ADP + H+ + D-Tagatose 1,6-biphosphate  (cytosol)
   Genes: bin17.fa_assembly.RAST.CDS.2341 and bin17.fa_assembly.RAST.CDS.667_mRNA and bin17.fa_assembly.RAST.CDS.2341_mRNA and bin17.fa_assembly.RAST.CDS.667

3. ITP:D-Tagatose 6-phosphate 1-phosphotransferase (rxn02317_c0), EC 2.7.1.11
   ITP + D-Tagatose 6-phosphate <=> H+ + IDP + D-Tagatose 1,6-biphosphate  (cytosol)
   Genes: bin17.fa_assembly.RAST.CDS.2341 and bin17.fa_assembly.RAST.CDS.667_mRNA and bin17.fa_assembly.RAST.CDS.2341_mRNA and bin17.fa_assembly.RAST.CDS.667

4. CTP:D-Tagatose 6-phosphate 1-phosphotransferase (rxn02315_c0), EC 2.7.1.11
   CTP + D-Tagatose 6-phosphate => H+ + CDP + D-Tagatose 1,6-biphosphate  (cytosol)
   Genes: bin17.fa_assembly.RAST.CDS.2341 and bin17.fa_assembly.RAST.CDS.667_mRNA and bin17.fa_assembly.RAST.CDS.2341_mRNA and bin17.fa_assembly.RAST.CDS.667

5. UDPglucose 4-epimerase (rxn00214_c0), EC 5.1.3.2
   UDP-glucose <=> UDP-galactose  (cytosol)
   Genes: bin17.fa_assembly.RAST.CDS.2475 and bin17.fa_assembly.RAST.CDS.2475_mRNA and bin17.fa_assembly.RAST.CDS.1077 and bin17.fa_assembly.RAST.CDS.1077_mRNA

6. N-Acetyl-D-galactosamine 6-phosphate amidohydrolase (rxn03504_c0), EC 3.5.1.25
   H2O + N-Acetyl-D-galactosamine 6-phosphate <=> Acetate + D-Galactosamine 6-phosphate  (cytosol)
   Genes: bin17.fa_assembly.RAST.CDS.950 and bin17.fa_assembly.RAST.CDS.950_mRNA and bin17.fa_assembly.RAST.CDS.926 and bin17.fa_assembly.RAST.CDS.926_mRNA

7. Lactose galactohydrolase (rxn15230_c0), EC 3.2.1.23, 3.2.1.108
   H2O + LACT <=> Galactose + ALPHA-D-GLUCOSE  (cytosol)
   Genes: bin17.fa_assembly.RAST.CDS.2299 and bin17.fa_assembly.RAST.CDS.2299_mRNA

8. ATP:D-galactose 1-phosphotransferase (rxn00808_c0), EC 2.7.1.6
   ATP + Galactose => ADP + H+ + D-Galactose 1-phosphate  (cytosol)
   Genes: bin17.fa_assembly.RAST.CDS.2037 and bin17.fa_assembly.RAST.CDS.2037_mRNA

9. ATP:D-galactose 1-phosphotransferase (rxn15121_c0), EC 2.7.1.6
   ATP + alpha-D-Galactose <=> ADP + H+ + D-Galactose 1-phosphate  (cytosol)
   Genes: bin17.fa_assembly.RAST.CDS.2037 and bin17.fa_assembly.RAST.CDS.2037_mRNA

10. D-galactose 1-epimerase (rxn40368_c0)
   Galactose <=> alpha-D-Galactose  (cytosol)
   Genes: bin17.fa_assembly.RAST.CDS.2385 and bin17.fa_assembly.RAST.CDS.2385_mRNA

Genes: bin17.fa_assembly.RAST.CDS.2341, bin17.fa_assembly.RAST.CDS.667_mRNA, bin17.fa_assembly.RAST.CDS.2341_mRNA, bin17.fa_assembly.RAST.CDS.667, bin17.fa_assembly.RAST.CDS.2475, bin17.fa_assembly.RAST.CDS.2475_mRNA, bin17.fa_assembly.RAST.CDS.1077, bin17.fa_assembly.RAST.CDS.1077_mRNA, bin17.fa_assembly.RAST.CDS.950, bin17.fa_assembly.RAST.CDS.950_mRNA, bin17.fa_assembly.RAST.CDS.926, bin17.fa_assembly.RAST.CDS.926_mRNA, bin17.fa_assembly.RAST.CDS.2037, bin17.fa_assembly.RAST.CDS.2037_mRNA, bin17.fa_assembly.RAST.CDS.2385, bin17.fa_assembly.RAST.CDS.2385_mRNA, bin17.fa_assembly.RAST.CDS.2299, bin17.fa_assembly.RAST.CDS.2299_mRNA